One subsystem of MEint885 (joshamilton/Hamilton_acI_2017), a genome-scale metabolic model of an organism or community that the file does not name: 4 reactions and 2 genes.
The model file names no subsystems; reactions are grouped by the subsystem or pathway that their identifiers have in BiGG, VMH, KEGG or MetaCyc, so a group may be only a fragment of its pathway.

- 5-Methyltetrahydrofolate <-> 5-10-Methylenetetrahydrofolate in the cytosol. 5-methyltetrahydrofolate:NADP+ oxidoreductase (EC 1.5.1.20), encoded by MEint885_CDS_1023.
- 5-Methyltetrahydrofolate <-> 5-10-Methylenetetrahydrofolate in the cytosol. 5-methyltetrahydrofolate:NAD+ oxidoreductase (EC 1.5.1.20), encoded by MEint885_CDS_1023.
- 5-10-Methylenetetrahydrofolate <-> 5-10-Methenyltetrahydrofolate in the cytosol. 5,10-methylenetetrahydrofolate:NADP+ oxidoreductase (EC 1.5.1.5), encoded by MEint885_CDS_1506 and MEint885_CDS_1506.
- 5-10-Methenyltetrahydrofolate <-> 10-Formyltetrahydrofolate in the cytosol. 5,10-Methenyltetrahydrofolate 5-hydrolase(decyclizing) (EC 3.5.4.9), encoded by MEint885_CDS_1506 and MEint885_CDS_1506.

Subsystem: One carbon pool by folate